AGORA2 Escherichia coli MP021566 1: Aminosugar metabolism
Organism: Escherichia coli MP021566 1
18 reactions and 31 genes.

1. N-Acetylneuraminate lyase (ACNML), EC 4.1.3.3
   N-acetylneuraminate → N-acetyl-D-mannosamine + Pyruvate  (cytosol)
   Genes: (ECMP0215661_RS04315 or WP_000224714.1) or (ECMP0215661_RS04315 or WP_000224714.1)

2. N-Acetyl-D-Mannosamine Kinase (AMANK), EC 2.7.1.60
   N-acetyl-D-mannosamine + ATP → N-acetyl-D-mannosamine 6-phosphate(2-) + ADP + H+  (cytosol)
   Genes: WP_000209011.1 or ECMP0215661_RS04330

3. N-acetylmannosamine 6-phosphate epimerase (AMANAPEr), EC 5.1.3.9
   N-acetyl-D-mannosamine 6-phosphate(2-) ⇌ N-acetyl-D-glucosamine 6-phosphate(2-)  (cytosol)
   Genes: ECMP0215661_RS04325

4. Phosphoacetylglucosamine Mutase (ACGAMPM), EC 5.4.2.3
   N-acetyl-D-glucosamine 6-phosphate(2-) ⇌ N-Acetyl-D-glucosamine 1-phosphate  (cytosol)
   Genes: ECMP0215661_RS20865 or WP_000090611.1 or WP_000816471.1

5. UDP-N-Acetylglucosamine Diphosphorylase (UAGDP), EC 2.7.7.23
   N-Acetyl-D-glucosamine 1-phosphate + H+ + UTP → Diphosphate + UDP-N-acetyl-alpha-D-glucosamine(2-)  (cytosol)
   Genes: 1116138.3.4685_5_4.peg

6. UDP-N-acetylglucosamine 2-epimerase (UAG2E), EC 5.1.3.14
   UDP-N-acetyl-alpha-D-glucosamine(2-) ⇌ UDP-N-acetyl-D-mannosamine  (cytosol)
   Genes: ECMP0215661_RS01460 or WP_000866670.1

7. UDP-N-acetyl-D-mannosamine oxidoreductase (UACMAMO), EC 1.1.1.336
   H2O + 2 NAD+ + UDP-N-acetyl-D-mannosamine → 3 H+ + 2 NADH + UDP-N-acetyl-D-mannosaminouronate  (cytosol)
   Genes: WP_000006621.1 or ECMP0215661_RS01455

8. UDP-N-acetyl-D-glucosamine 2-epimerase (Hydrolysis) (UAG2EMA), EC 3.2.1.183, 5.1.3.14, 5.1.3.7
   H2O + UDP-N-acetyl-alpha-D-glucosamine(2-) ⇌ N-acetyl-D-mannosamine + H+ + UDP  (cytosol)
   Genes: WP_000866670.1 or ECMP0215661_RS01460

9. N-Acetyl-D-mannosamine 6-phosphate hydrolase (AMAPH)
   N-acetyl-D-mannosamine + phosphate ⇌ N-acetyl-D-mannosamine 6-phosphate(2-) + H2O  (cytosol)
   Genes: WP_001299673.1

10. UDP-N-Acetylglucosamine 4-Epimerase (UAG4E), EC 5.1.3.7
   UDP-N-acetyl-alpha-D-glucosamine(2-) ⇌ UDP-N-acetyl-D-galactosamine(2-)  (cytosol)
   Genes: ECMP0215661_RS16990 or (WP_001265438.1 or ECMP0215661_RS16990 or ECMP0215661_RS10155)

11. UDP-N-acetylglucosamine acyltransferase (UAGAAT), EC 2.3.1.129
   (R)-3-Hydroxytetradecanoyl-[acyl-carrier protein] + UDP-N-acetyl-alpha-D-glucosamine(2-) ⇌ acyl carrier protein + UDP-3-O-(3-hydroxytetradecanoyl)-N-acetylglucosamine  (cytosol)
   Genes: WP_000565966.1 or ECMP0215661_RS19870

12. UDP-N-acetylglucosamine 1-carboxyvinyltransferase (EC 2.5.1.7) (UAGCVT_r)
   Phosphoenolpyruvate + UDP-N-acetyl-alpha-D-glucosamine(2-) ⇌ phosphate + UDP-N-acetyl-3-O-(1-carboxyvinyl)-D-glucosamine  (cytosol)
   Genes: WP_000357259.1 or ECMP0215661_RS04465

13. N-Acetylglucosamine-6-Phosphate Deacetylase (AGDC), EC 3.5.1.25
   N-acetyl-D-glucosamine 6-phosphate(2-) + H2O → Acetate + D-Glucosamine 6-phosphate  (cytosol)
   Genes: WP_000271174.1 or WP_001531365.1 or ECMP0215661_RS17505

14. Glucosamine-6-Phosphate Deaminase (G6PDA), EC 3.5.99.6
   D-Glucosamine 6-phosphate + H2O → D-Fructose 6-phosphate + Ammonium  (cytosol)
   Genes: WP_001237072.1 or WP_000766900.1 or ECMP0215661_RS17500

15. Glutamine-Fructose-6-Phosphate Transaminase (GF6PTA), EC 2.6.1.16
   D-Fructose 6-phosphate + L-glutamine → D-Glucosamine 6-phosphate + L-glutamate  (cytosol)
   Genes: 1116138.3.4684.peg

16. Hexosaminidase (AHEXASE3), EC 3.2.1.52
   N,N-diacetylchitobiose + H2O ⇌ 2 N-acetyl-D-glucosamine  (cytosol)
   Genes: WP_000529320.1

17. UDPglucosamine 4-epimerase (G4E)
   UDP-glucosamine ⇌ UDP-galactosamine  (cytosol)
   Genes: ECMP0215661_RS16990 or ECMP0215661_RS10155 or WP_001265438.1

18. Hexokinase (D-Glucosamine:ATP) (HEX10), EC 2.7.1.1, 2.7.1.8
   ATP + D-Glucosamine → ADP + D-Glucosamine 6-phosphate + H+  (cytosol)
   Genes: WP_001208120.1 or ECMP0215661_RS09570

Genes: ECMP0215661_RS20865, WP_000090611.1, WP_000816471.1, ECMP0215661_RS04315, WP_000224714.1, WP_000271174.1, WP_001531365.1, ECMP0215661_RS17505, WP_000529320.1, ECMP0215661_RS04325, WP_000209011.1, ECMP0215661_RS04330, WP_001299673.1, ECMP0215661_RS16990, ECMP0215661_RS10155, WP_001265438.1, WP_001237072.1, WP_000766900.1, ECMP0215661_RS17500, 1116138.3.4684.peg, WP_001208120.1, ECMP0215661_RS09570, WP_000006621.1, ECMP0215661_RS01455, ECMP0215661_RS01460, WP_000866670.1, WP_000565966.1, ECMP0215661_RS19870, WP_000357259.1, ECMP0215661_RS04465, 1116138.3.4685_5_4.peg